Cardiolipin Biosynthesis CL(10:0/i-18:0/i-20:0/21:0) (SMP0256568)

Organism: Mus musculus
Category: Metabolite Pathway / Metabolic

Description:
Cardiolipin (CL) is an important component of the inner mitochondrial membrane where it constitutes about 20% of the total lipid composition. It is essential for the optimal function of numerous enzymes that are involved in mitochondrial energy metabolism (Wikipedia). Cardiolipin biosynthesis occurs mainly in the mitochondria, but there also exists an alternative synthesis route for CDP-diacylglycerol that takes place in the endoplasmic reticulum. This second route may supplement this pathway. All membrane-localized enzymes are coloured dark green in the image. First, dihydroxyacetone phosphate (or glycerone phosphate) from glycolysis is used by the cytosolic enzyme glycerol-3-phosphate dehydrogenase [NAD(+)] to synthesize sn-glycerol 3-phosphate. Second, the mitochondrial outer membrane enzyme glycerol-3-phosphate acyltransferase esterifies an acyl-group to the sn-1 position of sn-glycerol 3-phosphate to form 1-acyl-sn-glycerol 3-phosphate (lysophosphatidic acid or LPA). Third, the enzyme 1-acyl-sn-glycerol-3-phosphate acyltransferase converts LPA into phosphatidic acid (PA or 1,2-diacyl-sn-glycerol 3-phosphate) by esterifying an acyl-group to the sn-2 position of the glycerol backbone. PA is then transferred to the inner mitochondrial membrane to continue cardiolipin synthesis. Fourth, magnesium-dependent phosphatidate cytidylyltransferase catalyzes the conversion of PA into CDP-diacylglycerol. Fifth, CDP-diacylglycerol--glycerol-3-phosphate 3-phosphatidyltransferase synthesizes phosphatidylglycerophosphate (PGP). Sixth, phosphatidylglycerophosphatase and protein-tyrosine phosphatase dephosphorylates PGP to form phosphatidylglycerol (PG). Last, cardiolipin synthase catalyzes the synthesis of cardiolipin by transferring a phosphatidyl group from a second CDP-diacylglycerol to PG. It requires a divalent metal cation cofactor.

References:
PMID 3027100, PMID 3755721, PMID 3015943, PMID 1721057, PMID 16682971, PMID 16141072